KBase model GCF_000196455.1: Porphyrin and chlorophyll metabolism
Organism: Acetoanaerobium sticklandii
34 reactions and 22 genes.
The model file names no subsystems; reactions are grouped by the subsystem or pathway that their identifiers have in BiGG, VMH, KEGG or MetaCyc, so a group may be only a fragment of its pathway.

- S-Adenosyl-L-methionine + Precorrin 2 ⇌ S-Adenosyl-homocysteine + H+ + Precorrin 3A in the cytosol. S-Adenosyl-L-methionine:precorrin-4 C20-methyltransferase (EC 2.1.1.130), encoded by CLOST_RS05175.
- S-Adenosyl-L-methionine + Cobalt-precorrin 4 ⇌ S-Adenosyl-homocysteine + H+ + Cobalt-precorrin 5 in the cytosol. cobalt-precorrin-4 methyltransferase (EC 2.1.1.133), encoded by CLOST_RS05180.
- S-Adenosyl-L-methionine + Precorrin 4 ⇌ S-Adenosyl-homocysteine + H+ + Precorrin 5 in the cytosol. S-adenosyl-L-methionine:precorrin-4 C11 methyltransferase (EC 2.1.1.133), encoded by CLOST_RS05180.
- S-Adenosyl-L-methionine + Precorrin 3B ⇌ S-Adenosyl-homocysteine + 2 H+ + Precorrin 4 in the cytosol. S-Adenosyl-L-methionine:precorrin-3B C17-methyltransferase (EC 2.1.1.131), encoded by CLOST_RS05190.
- S-Adenosyl-L-methionine + Cobalt-precorrin 3 ⇌ S-Adenosyl-homocysteine + Cobalt-precorrin 4 in the cytosol. precorrin-3B C17-methyltransferase (EC 2.1.1.131), encoded by CLOST_RS05190.
- ATP + H+ + Cob(I)yrinate diamide ⇌ Triphosphate + Adenosyl cobyrinate diamide in the cytosol. ATP:cob(I)yrinic acid-a,c-diamide Cobeta-adenosyltransferase (EC 2.5.1.17), encoded by CLOST_RS05105.
- ATP + H+ + Cobinamide ⇌ Triphosphate + Adenosyl cobinamide in the cytosol. ATP:cobinamide Cobeta-adenosyltransferase (EC 2.5.1.17), encoded by CLOST_RS05105.
- ATP + Adenosyl cobinamide ⇌ ADP + H+ + Adenosyl cobinamide phosphate in the cytosol. Adenosyl cobinamide kinase (EC 2.7.1.156), encoded by CLOST_RS05705.
- ATP + (R)-1-Aminopropan-2-yl phosphate + Adenosylcobyric acid ⇌ ADP + Phosphate + H+ + Adenosyl cobinamide phosphate in the cytosol. adenosylcobyric acid:(R)-1-aminopropan-2-yl phosphate ligase (EC 6.3.1.10), encoded by CLOST_RS05135.
- GTP + Adenosyl cobinamide phosphate ⇌ PPi + H+ + Adenosylcobinamide-GDP in the cytosol. Adenosyl cobinamide phosphate guanyltransferase (EC 2.7.7.62), encoded by CLOST_RS05705.
- alpha-Ribazole + Adenosylcobinamide-GDP ⇌ H+ + GMP + Calomide in the cytosol. Adenosylcobalamin 5'-phosphate synthase (EC 2.7.8.26), encoded by CLOST_RS05710.
- GTP + Adenosyl cobinamide ⇌ GDP + H+ + Adenosyl cobinamide phosphate in the cytosol. rxn04413 (EC 2.7.1.156), encoded by CLOST_RS05705.
- ATP + 1-Aminopropan-2-ol + Adenosylcobyric acid ⇌ ADP + Phosphate + H+ + Adenosyl cobinamide in the cytosol. adenosylcobyric acid:(R)-1-aminopropan-2-ol ligase (ADP-forming) (EC 6.3.1.10), encoded by CLOST_RS05135.
- 4 H2O + 4 ATP + 4 L-Glutamine + Adenosyl cobyrinate diamide ⇌ 4 ADP + 4 Phosphate + 4 L-Glutamate + 4 H+ + Adenosylcobyric acid in the cytosol. adenosylcobyric acid synthase (glutamine-hydrolysing) (EC 6.3.5.10), encoded by CLOST_RS04995.
- ATP + L-Glutamate + tRNA-Glu → PPi + AMP + H+ + L-Glutamyl-tRNA-Glu in the cytosol. L-Glutamate:tRNA(Glu) ligase (AMP-forming) (EC 6.1.1.17, 6.1.1.24), encoded by CLOST_RS11285.
- NADPH + H+ + L-Glutamyl-tRNA-Glu ⇌ NADP + L-Glutamate1-semialdehyde + tRNA-Glu in the cytosol. L-glutamate-semialdehyde: NADP+ oxidoreductase(L-glutamyl-tRNA(Glu)-forming) (EC 1.2.1.70), encoded by CLOST_RS05200.
- 5-Aminolevulinate ⇌ L-Glutamate1-semialdehyde in the cytosol. (S)-4-Amino-5-oxopentanoate 4,5-aminomutase (EC 5.4.3.8), encoded by CLOST_RS05225.
- 2 5-Aminolevulinate → 2 H2O + H+ + Porphobilinogen in the cytosol. 5-aminolevulinate hydro-lyase (adding 5-aminolevulinate and cyclizing; porphobilinogen-forming) (EC 4.2.1.24), encoded by CLOST_RS05220.
- H2O + 4 Porphobilinogen → 4 NH3 + Hydroxymethylbilane in the cytosol. porphobilinogen:(4-[2-carboxyethyl]-3-[carboxymethyl]pyrrol-2-yl)methyltransferase (hydrolysing) (EC 2.5.1.61, 4.3.1.8), encoded by CLOST_RS05210.
- Hydroxymethylbilane ⇌ H2O + UroporphyrinogenIII in the cytosol. Hydroxymethylbilane hydro-lyase(cyclizing) (EC 4.2.1.75), encoded by CLOST_RS05215.
- 4 H+ + UroporphyrinogenIII → 4 CO2 + CoproporphyrinogenIII in the cytosol. Uroporphyrinogen-III carboxy-lyase (EC 4.1.1.37), no gene assigned.
- O2 + 2 H+ + CoproporphyrinogenIII ⇌ 2 H2O + 2 CO2 + ProtoporphyrinogenIX in the cytosol. Coproporphyrinogen:oxygen oxidoreductase(decarboxylating) (EC 1.3.3.3), encoded by CLOST_RS09090.
- 3 O2 + 2 ProtoporphyrinogenIX → 6 H2O + 2 Protoporphyrin in the cytosol. Protoporphyrinogen-IX:oxygen oxidoreductase (EC 1.3.3.4), no gene assigned.
- Protoporphyrin + Fe2+ → Heme + 2 H+ in the cytosol. protoheme ferro-lyase (protoporphyrin-forming) (EC 4.99.1.1), no gene assigned.
- H+ + L-Threonine phosphate → CO2 + (R)-1-Aminopropan-2-yl phosphate in the cytosol. L-threonine-O-3-phosphate carboxy-lyase (EC 4.1.1.81), encoded by CLOST_RS05145.
- 2 H+ + Cobalt-precorrin 8 ⇌ Cobyrinate in the cytosol. precorrin-8X methylmutase (EC 5.4.1.2, 5.4.99.60), encoded by CLOST_RS05155.
- NAD + H+ + 2 Cbl ⇌ NADH + 2 Vitamin B12r in the cytosol. cob(I)alamin:NAD+ oxidoreductase (EC 1.16.1.4), encoded by CLOST_RS01465.
- O2 + 4 H+ + 4 Fe2+ ⇌ 2 H2O + 4 fe3 in the cytosol. Fe(II):oxygen oxidoreductase (EC 1.16.3.1), encoded by CLOST_RS00945.
- Nicotinate ribonucleotide + Dimethylbenzimidazole ⇌ H+ + Niacin + alpha-Ribazole 5'-phosphate in the cytosol. Nicotinate-nucleotide:dimethylbenzimidazole phospho-D-ribosyltransferase (EC 2.4.2.21), encoded by CLOST_RS01570.
- H2O + alpha-Ribazole 5'-phosphate → Phosphate + alpha-Ribazole in the cytosol. alpha-ribazole 5-phosphate phosphatase (EC 3.1.3.73), encoded by CLOST_RS05715.
- 3 H+ + Precorrin 8 ⇌ Hydrogenobyrinate in the cytosol. Precorrin 8X 11,12-methylmutase (EC 5.4.1.2, 5.4.99.61), encoded by CLOST_RS05155.
- NAD + Precorrin 2 → NADH + 2 H+ + Sirohydrochlorin in the cytosol. S-Adenosyl-L-methionine:uroporphyrin-III C-methyltransferase (EC 1.3.1.76), no gene assigned.
- Co2+ + Sirohydrochlorin ⇌ 2 H+ + Cobalt-precorrin 2 in the cytosol. sirohydrochlorin cobalt-lyase (EC 4.99.1.3), encoded by CLOST_RS01500.
- Sirohydrochlorin + Fe2+ → 2 H+ + Siroheme in the cytosol. S-Adenosyl-L-methionine:uroporphyrin-III C-methyltransferase (EC 4.99.1.4), no gene assigned.

Genes: CLOST_RS05180, CLOST_RS05135, CLOST_RS05175, CLOST_RS05210, CLOST_RS05215, CLOST_RS05105, CLOST_RS11285, CLOST_RS05220, CLOST_RS05145, CLOST_RS05705, CLOST_RS05225, CLOST_RS04995, CLOST_RS05155, CLOST_RS01465, CLOST_RS01500, CLOST_RS05715, CLOST_RS09090, CLOST_RS05710, CLOST_RS05190, CLOST_RS00945, CLOST_RS01570, CLOST_RS05200